Biosynthesis of ansamycins in Intrasporangium chromatireducens Q5-1
Subsystem of 584657.9 (emmamglass/ProbioticsAndWomensHealth), a genome-scale metabolic model of Intrasporangium chromatireducens Q5-1. It holds 3 reactions and 3 genes.
The model file names no subsystems; reactions are grouped by the subsystem or pathway that their identifiers have in BiGG, VMH, KEGG or MetaCyc, so a group may be only a fragment of its pathway.
The model names genes by KEGG entries, such as apre:CNX65_16245. These are probably homologs, not this organism's own genes.

reaction | equation | compartment | EC | gene rule | PMID
rxn16699_c: carbamoyl-phosphate:ansamitocinoside-P-3 carbamoyltransferase | Carbamoylphosphate + AGP-3 <-> 4''-O-Carbamoyl ansamitocinoside P-3 + Phosphate | cytosol | 2.1.3.- | apre:CNX65_16245 | -
rxn16694_c: carbamoyl-phosphate:20-O-methyl-19-chloroproansamitocin carbamoyltransferase | 20-O-methyl-19-chloroproansamitocin + Carbamoylphosphate <-> N-desmethyl-4,5-desepoxy-maytansinol + Phosphate | cytosol | 2.1.3.- | apre:CNX65_16245 | -
rxn38499_c: 1-deoxy-1-imino-D-erythrose 4-phosphate synthase | Aminofructose 6-phosphate + ribose-5-phosphate <-> Iminoerythrose 4-phosphate + Sedoheptulose7-phosphate | cytosol | 2.2.1.1 | ica:Intca_1694 or apv:Apar_0129 | -

Genes: apre:CNX65_16245, ica:Intca_1694, apv:Apar_0129